Cysteine and methionine metabolism in Limosilactobacillus antri DSM 16041
Subsystem of Lactobacillus antri DSM 16041 (Tjmoutinho/Lactobacillus), a genome-scale metabolic model of Limosilactobacillus antri DSM 16041. It holds 10 reactions and 13 genes.
The model file names no subsystems; reactions are grouped by the subsystem or pathway that their identifiers have in BiGG, VMH, KEGG or MetaCyc, so a group may be only a fragment of its pathway.

1. Methylthioadenosine methylthioribohydrolase (rxn01021_c), EC 3.2.2.16, 3.2.2.9
   H2O + 5-Methylthioadenosine <-> Adenine + 5-Methylthio-D-ribose  (cytosol)
   Genes: 525309_._8_._peg_._1157 and 525309_._8_._peg_._1157

2. S-Adenosyl-L-homocysteine homocysteinylribohydrolase (rxn00143_c), EC 3.2.2.9
   H2O + S-Adenosyl-homocysteine <-> Adenine + S-Ribosylhomocysteine  (cytosol)
   Genes: 525309_._8_._peg_._1157 and 525309_._8_._peg_._1157

3. 3-Mercaptolactate:NAD+ oxidoreductase (rxn02228_c), EC 1.1.1.27
   NAD + 3-Mercaptolactate <-> NADH + H+ + Mercaptopyruvate  (cytosol)
   Genes: 525309_._8_._peg_._1120 or 525309_._8_._peg_._1905 or 525309_._8_._peg_._2042 or 525309_._8_._peg_._216 or 525309_._8_._peg_._374 or 525309_._8_._peg_._712

4. 2-keto-4-methylthiobutyrate transamination (rxn05108_c), EC 2.6.1.5, 2.6.1.57
   L-Glutamate + 4-methylthio 2-oxobutyrate <-> 2-Oxoglutarate + L-Methionine  (cytosol)
   Genes: 525309_._8_._peg_._144

5. 5-Methyltetrahydropteroyltri-L-glutamate:L-homocysteine S-methyltransferase (rxn03052_c), EC 2.1.1.14
   Homocysteine + 5-Methyltetrahydropteroyltri-L-glutamate <-> L-Methionine + Tetrahydropteroyltri-L-glutamate  (cytosol)
   Genes: 525309_._8_._peg_._1700

6. ATP:L-methionine S-adenosyltransferase (rxn00126_c), EC 2.5.1.6
   H2O + ATP + L-Methionine -> Phosphate + PPi + S-Adenosyl-L-methionine + H+  (cytosol)
   Genes: 525309_._8_._peg_._2077

7. S-Adenosyl-L-homocysteine hydrolase (rxn00141_c), EC 3.3.1.1
   H2O + S-Adenosyl-homocysteine <-> Homocysteine + Adenosine  (cytosol)
   Genes: 525309_._8_._peg_._1697

8. Succinyl-CoA:L-homoserine O-succinyltransferase (rxn01304_c), EC 2.3.1.46
   Succinyl-CoA + L-Homoserine -> CoA + O-Succinyl-L-homoserine  (cytosol)
   Genes: 525309_._8_._peg_._1604

9. acetyl-CoA:L-serine O-acetyltransferase (rxn00423_c), EC 2.3.1.30
   Acetyl-CoA + L-Serine -> CoA + O-Acetyl-L-serine  (cytosol)

10. O3-acetyl-L-serine:hydrogen-sulfide 2-amino-2-carboxyethyltransferase (rxn00649_c), EC 2.5.1.47, 2.5.1.65
   H2S + O-Acetyl-L-serine -> Acetate + L-Cysteine  (cytosol)
   Genes: 525309_._8_._peg_._1605